One subsystem of AGORA2 Escherichia coli IHE3034, a genome-scale metabolic model of Escherichia coli IHE3034, version 2.01: 19 reactions and 12 genes.

- L-alanine + H+ + Pimeloyl-CoA ⇌ 8-Amino-7-oxononanoate + CO2 + CoA in the cytosol. 8-amino-7-oxononanoate synthase (EC 2.3.1.47), no gene assigned.
- 8-Amino-7-oxononanoate + S-Adenosyl-L-methionine ⇌ S-Adenosyl-4-methylthio-2-oxobutanoate + 7,8-Diaminononanoate in the cytosol. adenosylmethionine-8-amino-7-oxononanoate transaminase (EC 2.6.1.62), encoded by 714962.3.779.peg.
- ATP + CO2 + 7,8-Diaminononanoate → ADP + Dethiobiotin + 3 H+ + phosphate in the cytosol. dethiobiotin synthase (EC 6.3.3.3), encoded by 714962.3.1744.peg or 714962.3.783.peg.
- S-Adenosyl-L-methionine + Dethiobiotin + Sulfur → Biotin + 5-Deoxyadenosine + H+ + L-methionine in the cytosol. Biotin synthase (EC 2.8.1.6), encoded by 714962.3.780.peg.
- Biotin amide + H2O ⇌ Biotin + Ammonium in the cytosol. Biotin-amide amidohydrolase, encoded by ECOK1_RS22880 or WP_001298411.1.
- d-biotin d-sulfoxide + H+ + NADH → Biotin + H2O + NAD+ in the cytosol. Biotin sulfoxide reductase (EC 1.-.-.-), encoded by ECOK1_RS20675.
- d-biotin d-sulfoxide + H+ + NADPH → Biotin + H2O + NADP+ in the cytosol. Biotin sulfoxide reductase (EC 1.-.-.-), encoded by ECOK1_RS20675.
- Holocarboxylase (biotin covalent bound to Lys residue of apoC) + ATP + Bicarbonate → ADP + Carboxybiotin-carboxyl-carrier protein + H+ + phosphate in the cytosol. biotin-carboxyl-carrier-protein:carbon-dioxide ligase (ADP-forming), encoded by (ECOK1_RS22980 and ECOK1_RS19015 and ECOK1_RS19010 and unknown gene) or WP_000815578.1.
- Biocytin + H2O → Biotin + L-lysine in the cytosol. Biotinidase (Biotin) (EC 3.5.1.12), encoded by WP_001298411.1 or ECOK1_RS22880.
- S-Adenosyl-L-methionine + Malonyl-CoA → S-Adenosyl-L-homocysteine + Malonyl-CoA methyl ester in the cytosol. Malonyl-CoA methyltransferase BioC (EC 2.1.1.197), no gene assigned.
- H+ + Malonyl-[acyl-carrier protein] + Malonyl-CoA methyl ester → 3-ketoglutaryl-ACP methyl ester + CO2 + CoA in the cytosol. Malonyl-CoA condensation catalyzed by FabH, no gene assigned.
- 3-ketoglutaryl-ACP methyl ester + H+ + NADPH → 3-hydroxyglutaryl-ACP methyl ester + NADP+ in the cytosol. 3-ketoacyl-ACP-reductase (FabG), no gene assigned.
- 3-hydroxyglutaryl-ACP methyl ester → Enoylglutaryl-ACP methyl ester + H2O in the cytosol. 3-hydroxyacyl-ACP-dehydratase (FabZ), no gene assigned.
- Enoylglutaryl-ACP methyl ester + H+ + NADPH → Glutaryl-ACP methyl ester + NADP+ in the cytosol. Enoyl-ACP-reductase (FabI), no gene assigned.
- Glutaryl-ACP methyl ester + H+ + Malonyl-[acyl-carrier protein] → 3-ketopimeloyl-ACP methyl ester + acyl carrier protein + CO2 in the cytosol. Glutaryl-ACP condensation catalyzed by FabB or FabF, no gene assigned.
- 3-ketopimeloyl-ACP methyl ester + H+ + NADPH → 3-hydroxypimeloyl-ACP methyl ester + NADP+ in the cytosol. 3-ketoacyl-ACP-reductase (FabG), no gene assigned.
- 3-hydroxypimeloyl-ACP methyl ester → Enoylpimeloyl-ACP methyl ester + H2O in the cytosol. 3-hydroxyacyl-ACP-dehydratase (FabZ), no gene assigned.
- Enoylpimeloyl-ACP methyl ester + H+ + NADPH → NADP+ + Pimeloyl-ACP methyl ester in the cytosol. Enoyl-ACP-reductase (FabI), no gene assigned.
- H2O + Pimeloyl-ACP methyl ester → H+ + methanol + Pimeloyl-ACP in the cytosol. Cleavage of ester from pimeloyl-ACP methyl ester (BioH) (EC 3.1.1.85), encoded by 714962.3.3859_4.peg.

Subsystem: Biotin metabolism